# Glycerolipid metabolism - Janthinobacterium sp. LM6
KEGG pathway jal00561
Organism: Janthinobacterium sp. LM6 (Prokaryotes > Bacteria > Betaproteobacteria > Janthinobacterium)
Derived from the reference map by orthology, which does not show that the pathway is active here.
Class: Metabolism > Lipid metabolism

Acylglycerol degradation (module M00098, partly present):
Step 1: Triacylglycerol => 1,2-Diacyl-sn-glycerol. Triacylglycerol + H2O <=> 1,2-Diacyl-sn-glycerol + Fatty acid (R02250, EC 3.1.1.3). Catalysed by triacylglycerol lipase: BZG29_17815.
Step 2: 1,2-Diacyl-sn-glycerol => 1-Acylglycerol. 1,2-Diacyl-sn-glycerol + H2O <=> 1-Acylglycerol + Fatty acid (R02687, EC 3.1.1.3). Catalysed by triacylglycerol lipase: BZG29_17815.
Step 3: 1-Acylglycerol => Glycerol. Reaction R01351. No gene is listed for this step.

Further reactions:
* 1-Acyl-sn-glycerol 3-phosphate => Phosphatidate. Phosphatidate + CoA <=> 1-Acyl-sn-glycerol 3-phosphate + Acyl-CoA (R02241, EC 2.3.1.51). Catalysed by 1-acyl-sn-glycerol-3-phosphate acyltransferase: BZG29_24920, BZG29_24985.
* Glycerol => sn-Glycerol 3-phosphate. ATP + Glycerol <=> ADP + sn-Glycerol 3-phosphate (R00847, EC 2.7.1.30). Catalysed by glycerol kinase: BZG29_19360, BZG29_18265.
* Acyl phosphate + sn-Glycerol 3-phosphate => 1-Acyl-sn-glycerol 3-phosphate. Acyl phosphate + sn-Glycerol 3-phosphate <=> 1-Acyl-sn-glycerol 3-phosphate + Orthophosphate (R12241, EC 2.3.1.275). Catalysed by acyl phosphate:glycerol-3-phosphate acyltransferase: BZG29_24510.
* 1,2-Diacyl-sn-glycerol => Phosphatidate. ATP + 1,2-Diacyl-sn-glycerol <=> ADP + Phosphatidate (R02240, EC 2.7.1.107). Catalysed by diacylglycerol kinase (ATP): BZG29_23355.
* 1,2-Diacyl-sn-glycerol => 3-D-Glucosyl-1,2-diacylglycerol. UDP-glucose + 1,2-Diacyl-sn-glycerol <=> UDP + 3-D-Glucosyl-1,2-diacylglycerol (R02689, EC 2.4.1.315). Catalysed by processive 1,2-diacylglycerol beta-glucosyltransferase: BZG29_02850.
* 3-D-Glucosyl-1,2-diacylglycerol => Diglucosyldiacylglycerol. 3-D-Glucosyl-1,2-diacylglycerol + UDP-glucose <=> Diglucosyldiacylglycerol + UDP (R04377, EC 2.4.1.315). Catalysed by processive 1,2-diacylglycerol beta-glucosyltransferase: BZG29_02850.
* D-Glyceraldehyde <=> D-Glycerate. D-Glyceraldehyde + NAD+ + H2O <=> D-Glycerate + NADH + H+ (R01752, EC 1.2.1.3). Catalysed by aldehyde dehydrogenase (NAD+): BZG29_06075.
* D-Glycerate => 2-Phospho-D-glycerate. D-Glycerate + ATP <=> 2-Phospho-D-glycerate + ADP (R08572, EC 2.7.1.165). Catalysed by glycerate 2-kinase: BZG29_09300.
* Glycerol <=> D-Glyceraldehyde. Glycerol + NADP+ <=> D-Glyceraldehyde + NADPH + H+ (R01041, EC 1.1.1.2). Catalysed by alcohol dehydrogenase (NADP+): BZG29_14440.
* Acyl-[acyl-carrier protein] => Acyl phosphate. Acyl-[acyl-carrier protein] + Orthophosphate <=> Acyl phosphate + Acyl-carrier protein (R12240, EC 2.3.1.274). Catalysed by phosphate acyltransferase: BZG29_19965.
